One subsystem of Model Exported from COBRA Toolbox (emilpaulitz/PCM), a genome-scale metabolic model of an organism or community that the file does not name: 12 reactions and 4 genes.

reaction | equation | compartment | EC | gene rule | PMID
pyruvate:pyruvate acetaldehydetransferase (decarboxylating); | 2 Pyruvate + H+, proton => 2-Acetolactate + CO2, carbon dioxide | chloroplast | 2.2.1.6 | ATJea_3G44230 | -
2,3-Dihydroxy-3-methylbutanoate:NADP+ oxidoreductase (isomerizing) | NADPH + H+, proton + 2-Acetolactate => NADP+ + (R)-2,3-dihydroxy-3-methylbutanoate | chloroplast | 1.1.1.86 | ATJea_3G53840 | -
2,3-Dihydroxy-3-methylbutanoate hydro-lyase | (R)-2,3-dihydroxy-3-methylbutanoate => H2O, water + 3-Methyl-2-oxobutanoate | chloroplast | 4.2.1.9 | ATJea_3G33110 | -
2,3-Dihydroxy-3-methylbutanoate hydro-lyase (reversible) | H2O, water + 3-Methyl-2-oxobutanoate => (R)-2,3-dihydroxy-3-methylbutanoate | chloroplast | 4.2.1.9 | ATJea_3G33110 | -
2,3-Dihydroxy-3-methylbutanoate:NADP+ oxidoreductase (isomerizing) (reversible) | NADP+ + (R)-2,3-dihydroxy-3-methylbutanoate => NADPH + H+, proton + 2-Acetolactate | chloroplast | 1.1.1.86 | ATJea_3G53840 | -
pyruvate:pyruvate acetaldehydetransferase (decarboxylating); | 2 Pyruvate + H+, proton => 2-Acetolactate + CO2, carbon dioxide | chloroplast | 2.2.1.6 | ATJea_3G44230 | -
(R)-2,3-dihydroxy-3-methylbutanoate:NADP+ oxidoreductase (isomerizing) (reversible) | NADPH + H+, proton + 2-Acetolactate => NADP+ + (R)-2,3-dihydroxy-3-methylbutanoate | chloroplast | 1.1.1.86 | ATJea_3G53840 | -
(R)-2,3-dihydroxy-3-methylbutanoate:NADP+ oxidoreductase (isomerizing) | NADP+ + (R)-2,3-dihydroxy-3-methylbutanoate => NADPH + H+, proton + 2-Acetolactate | chloroplast | 1.1.1.86 | ATJea_3G53840 | -
(R)-2,3-Dihydroxy-3-methylbutanoate hydro-lyase | (R)-2,3-dihydroxy-3-methylbutanoate => H2O, water + 3-Methyl-2-oxobutanoate | chloroplast | 4.2.1.9 | ATJea_3G33110 | -
(R)-2,3-Dihydroxy-3-methylbutanoate hydro-lyase (reversible) | H2O, water + 3-Methyl-2-oxobutanoate => (R)-2,3-dihydroxy-3-methylbutanoate | chloroplast | 4.2.1.9 | ATJea_3G33110 | -
L-Valine:2-oxoglutarate aminotransferase (reversible) | Glutamate + 3-Methyl-2-oxobutanoate => alpha-Ketoglutarate, 2-Oxoglutarate + L-Valine | chloroplast | 2.6.1.42 | ATJea_3G45270 | -
L-Valine:2-oxoglutarate aminotransferase | alpha-Ketoglutarate, 2-Oxoglutarate + L-Valine => Glutamate + 3-Methyl-2-oxobutanoate | chloroplast | 2.6.1.42 | ATJea_3G45270 | -

Subsystem: MetaCyc:L-valine biosynthesis